One subsystem of Leptolyngbya_sp.O-77 (paromita98/RECONSTRUCTION-OF-GENOME-SCALE-METABOLIC-MODEL), a genome-scale metabolic model of an organism or community that the file does not name: 57 reactions and 6 genes.

- H+ + NADH + (2E)-Dodecenoyl-[acp] -> NAD + Dodecanoyl-ACP in the cytosol. Dodecanoyl-[acyl-carrier protein]:malonyl-CoA C-acyltransferase(decarboxylating, oxoacyl- and enoyl-reducing) (EC 1.3.1.9), encoded by NZ_AP017367_1_1185287_1186063 or NZ_AP017367_1_648663_650432.
- H+ + Dodecanoyl-ACP + Malonyl-acyl-carrierprotein- -> CO2 + 3-oxotetradecanoyl-acp + ACP in the cytosol. dodecanoyl-[acyl-carrier-protein]:malonyl-[acyl-carrier-protein] C-acyltransferase (decarboxylating) (EC 2.3.1.179, 2.3.1.41), encoded by NZ_AP017367_1_3902520_3903743 or NZ_AP017367_1_648663_650432 or NZ_AP017367_1_808403_807441.
- NADP + HMA <-> H+ + NADPH + 3-oxotetradecanoyl-acp in the cytosol. (3R)-3-Hydroxytetradecanoyl-[acyl-carrier-protein]:NADP+ oxidoreductase (EC 1.1.1.100), encoded by NZ_AP017367_1_3282122_3281394 or NZ_AP017367_1_648663_650432.
- (R)-3-Hydroxybutanoyl-[acyl-carrier protein] -> H2O + But-2-enoyl-[acyl-carrier protein] in the cytosol. (3R)-3-Hydroxybutanoyl-[acyl-carrier-protein] hydro-lyase (EC 4.2.1.59, 4.2.1.58, 4.2.1.60, 4.2.1.61), encoded by NZ_AP017367_1_259765_259325.
- H+ + NADH + But-2-enoyl-[acyl-carrier protein] -> NAD + Butyryl-ACP in the cytosol. Butyryl-[acyl-carrier protein]:malonyl-CoA C-acyltransferase(decarboxylating, oxoacyl- and enoyl-reducing) (EC 1.3.1.9), encoded by NZ_AP017367_1_1185287_1186063 or NZ_AP017367_1_648663_650432.
- H+ + Butyryl-ACP + Malonyl-acyl-carrierprotein- -> CO2 + 3-Oxohexanoyl-[acp] + ACP in the cytosol. butyryl-[acyl-carrier protein]:malonyl-[acyl-carrier-protein] C-acyltransferase (decarboxylating) (EC 2.3.1.179, 2.3.1.41), encoded by NZ_AP017367_1_3902520_3903743 or NZ_AP017367_1_648663_650432 or NZ_AP017367_1_808403_807441.
- NADP + D-3-Hydroxyhexanoyl-[acp] <-> H+ + NADPH + 3-Oxohexanoyl-[acp] in the cytosol. (3R)-3-Hydroxyhexanoyl-[acyl-carrier-protein]:NADP+ oxidoreductase (EC 1.1.1.100), encoded by NZ_AP017367_1_3282122_3281394 or NZ_AP017367_1_648663_650432.
- (R)-3-Hydroxyacyl-[acyl-carrier protein] <-> H2O + But-2-enoyl-[acyl-carrier protein] in the cytosol. 3-hydroxyacyl-[acyl-carrier-protein] dehydratase (n-C4:0) (EC 4.2.1.59, 4.2.1.58, 4.2.1.60, 4.2.1.61), encoded by NZ_AP017367_1_259765_259325.
- D-3-Hydroxyhexanoyl-[acp] <-> H2O + (2E)-Hexenoyl-[acp] in the cytosol. (3R)-3-Hydroxybutanoyl-[acyl-carrier-protein] hydro-lyase (EC 2.3.1.86), encoded by NZ_AP017367_1_259765_259325 or NZ_AP017367_1_648663_650432.
- H+ + NADH + (2E)-Hexenoyl-[acp] -> NAD + Hexanoyl-ACP in the cytosol. Hexanoyl-[acyl-carrier protein]:malonyl-CoA C-acyltransferase(decarboxylating, oxoacyl- and enoyl-reducing) (EC 1.3.1.9), encoded by NZ_AP017367_1_1185287_1186063 or NZ_AP017367_1_648663_650432.
- H+ + Hexanoyl-ACP + Malonyl-acyl-carrierprotein- -> CO2 + 3-oxooctanoyl-acp + ACP in the cytosol. hexanoyl-[acyl-carrier protein]:malonyl-[acyl-carrier-protein] C-acyltransferase (decarboxylating) (EC 2.3.1.179, 2.3.1.41), encoded by NZ_AP017367_1_3902520_3903743 or NZ_AP017367_1_648663_650432 or NZ_AP017367_1_808403_807441.
- NADP + (R)-3-Hydroxyoctanoyl-[acyl-carrier protein] <-> H+ + NADPH + 3-oxooctanoyl-acp in the cytosol. (3R)-3-Hydroxyoctanoyl-[acyl-carrier-protein]:NADP+ oxidoreductase (EC 1.1.1.100), encoded by NZ_AP017367_1_3282122_3281394 or NZ_AP017367_1_648663_650432.
- R-3-hydroxypalmitoyl-acyl-carrierprotein- <-> H2O + (2E)-Hexadecenoyl-[acp] in the cytosol. (3R)-3-Hydroxypalmitoyl-[acyl-carrier-protein] hydro-lyase (EC 2.3.1.86), encoded by NZ_AP017367_1_259765_259325 or NZ_AP017367_1_648663_650432.
- H+ + NADH + (2E)-Hexadecenoyl-[acp] -> NAD + hexadecanoyl-acp in the cytosol. Hexadecanoyl-[acyl-carrier protein]:malonyl-CoA C-acyltransferase(decarboxylating, oxoacyl- and enoyl-reducing) (EC 1.3.1.9), encoded by NZ_AP017367_1_1185287_1186063 or NZ_AP017367_1_648663_650432.
- H+ + NADH + (2E)-Hexadecenoyl-[acp] -> NAD + Palmitoyl-ACP in the cytosol. trans hexadecenoyl-[acp] reductase (EC 1.3.1.9), encoded by NZ_AP017367_1_1185287_1186063.
- H+ + Malonyl-acyl-carrierprotein- + Palmitoyl-ACP -> CO2 + ACP + 3-Oxooctadecanoyl-[acyl-carrier protein] in the cytosol. 3-oxoacyl-[acyl-carrier-protein] synthase (n-C18:0) (EC 2.3.1.179, 2.3.1.41), encoded by NZ_AP017367_1_3902520_3903743.
- H+ + NADPH + 3-Oxooctadecanoyl-[acyl-carrier protein] <-> NADP + R-3-Hydroxyoctadecanoyl-acyl-carrierprotein- in the cytosol. 3-oxoacyl-[acyl-carrier-protein] reductase (n-C18:0) (EC 1.1.1.100), encoded by NZ_AP017367_1_3282122_3281394.
- R-3-Hydroxyoctadecanoyl-acyl-carrierprotein- -> H2O + trans-octadec-2-enoyl-[acyl-carrier protein] in the cytosol. 3-hydroxyacyl-[acyl-carrier-protein] dehydratase (n-C18:0) (EC 4.2.1.59, 4.2.1.58, 4.2.1.60, 4.2.1.61), encoded by NZ_AP017367_1_259765_259325.
- (R)-3-Hydroxyoctanoyl-[acyl-carrier protein] -> H2O + (2E)-Octenoyl-[acp] in the cytosol. (3R)-3-Hydroxybutanoyl-[acyl-carrier-protein] hydro-lyase (EC 2.3.1.86), encoded by NZ_AP017367_1_259765_259325 or NZ_AP017367_1_648663_650432.
- H+ + NADH + (2E)-Octenoyl-[acp] -> NAD + Octanoyl-ACP in the cytosol. Octanoyl-[acyl-carrier protein]:malonyl-CoA C-acyltransferase(decarboxylating, oxoacyl- and enoyl-reducing) (EC 1.3.1.9), encoded by NZ_AP017367_1_1185287_1186063 or NZ_AP017367_1_648663_650432.
- H+ + Octanoyl-ACP + Malonyl-acyl-carrierprotein- -> CO2 + 3-oxodecanoyl-acp + ACP in the cytosol. Octanoyl-[acyl-carrier protein]:malonyl-[acyl-carrier-protein] C-acyltransferase (decarboxylating) (EC 2.3.1.179, 2.3.1.41), encoded by NZ_AP017367_1_3902520_3903743 or NZ_AP017367_1_648663_650432 or NZ_AP017367_1_808403_807441.
- H+ + NADPH + 3-oxodecanoyl-acp -> NADP + (R)-3-Hydroxydecanoyl-[acyl-carrier protein] in the cytosol. (3R)-3-Hydroxydecanoyl-[acyl-carrier-protein]:NADP+ oxidoreductase (EC 1.1.1.100), encoded by NZ_AP017367_1_3282122_3281394 or NZ_AP017367_1_648663_650432.
- (R)-3-Hydroxydecanoyl-[acyl-carrier protein] <-> H2O + (2E)-Decenoyl-[acp] in the cytosol. (3R)-3-Hydroxybutanoyl-[acyl-carrier-protein] hydro-lyase (EC 2.3.1.86), encoded by NZ_AP017367_1_259765_259325 or NZ_AP017367_1_648663_650432.
- H+ + NADH + (2E)-Decenoyl-[acp] -> NAD + Decanoyl-ACP in the cytosol. Decanoyl-[acyl-carrier protein]:malonyl-CoA C-acyltransferase(decarboxylating, oxoacyl- and enoyl-reducing) (EC 1.3.1.9), encoded by NZ_AP017367_1_1185287_1186063 or NZ_AP017367_1_648663_650432.
- H+ + Decanoyl-ACP + Malonyl-acyl-carrierprotein- -> CO2 + 3-oxododecanoyl-acp + ACP in the cytosol. Decanoyl-[acyl-carrier protein]:malonyl-[acyl-carrier-protein] C-acyltransferase (decarboxylating) (EC 2.3.1.179, 2.3.1.41), encoded by NZ_AP017367_1_3902520_3903743 or NZ_AP017367_1_648663_650432 or NZ_AP017367_1_808403_807441.
- NADP + D-3-Hydroxydodecanoyl-[acp] <-> H+ + NADPH + 3-oxododecanoyl-acp in the cytosol. (3R)-3-Hydroxydodecanoyl-[acyl-carrier-protein]:NADP+ oxidoreductase (EC 1.1.1.100), encoded by NZ_AP017367_1_3282122_3281394 or NZ_AP017367_1_648663_650432.
- HMA <-> H2O + (2E)-Tetradecenoyl-[acp] in the cytosol. (3R)-3-Hydroxypalmitoyl-[acyl-carrier-protein] hydro-lyase (EC 2.3.1.86), encoded by NZ_AP017367_1_259765_259325 or NZ_AP017367_1_648663_650432.
- H+ + NADH + (2E)-Tetradecenoyl-[acp] -> NAD + Myristoyl-ACP in the cytosol. Tetradecanoyl-[acyl-carrier protein]:malonyl-CoA C-acyltransferase(decarboxylating, oxoacyl- and enoyl-reducing) (EC 1.3.1.9), encoded by NZ_AP017367_1_1185287_1186063 or NZ_AP017367_1_648663_650432.
- H+ + Myristoyl-ACP + Malonyl-acyl-carrierprotein- -> CO2 + 3-oxohexadecanoyl-acp + ACP in the cytosol. Tetradecanoyl-[acyl-carrier protein]:malonyl-[acyl-carrier-protein] C-acyltransferase (decarboxylating) (EC 2.3.1.179, 2.3.1.41), encoded by NZ_AP017367_1_3902520_3903743 or NZ_AP017367_1_648663_650432 or NZ_AP017367_1_808403_807441.
- NADP + R-3-hydroxypalmitoyl-acyl-carrierprotein- <-> H+ + NADPH + 3-oxohexadecanoyl-acp in the cytosol. (3R)-3-Hydroxypalmitoyl-[acyl-carrier-protein]:NADP+ oxidoreductase (EC 1.1.1.100), encoded by NZ_AP017367_1_3282122_3281394 or NZ_AP017367_1_648663_650432.
- NADP + (R)-3-Hydroxybutanoyl-[acyl-carrier protein] <-> H+ + NADPH + Acetoacetyl-ACP in the cytosol. (3R)-3-Hydroxybutanoyl-[acyl-carrier protein]:NADP+ oxidoreductase (EC 1.1.1.100), encoded by NZ_AP017367_1_3282122_3281394 or NZ_AP017367_1_648663_650432.
- H+ + NADH + trans-2,3-Dehydroacyl-[acyl-carrier protein] -> NAD + Acyl-[acyl-carrier protein] in the cytosol. acyl-[acyl-carrier-protein]:NAD+ oxidoreductase (EC 1.3.1.9), encoded by NZ_AP017367_1_1185287_1186063.
- R-3-hydroxypalmitoyl-acyl-carrierprotein- <-> H2O + 2-Hexadecenoyl-[acyl-carrier protein] in the cytosol. (3R)-3-Hydroxypalmitoyl-[acyl-carrier protein] hydro-lyase (EC 4.2.1.59, 4.2.1.58, 4.2.1.60, 4.2.1.61), encoded by NZ_AP017367_1_259765_259325.
- H+ + NADH + (2E)-Octadecenoyl-[acp] -> NAD + Stearoyl-[acyl-carrier protein] in the cytosol. rxn07579 (EC 1.3.1.9), encoded by NZ_AP017367_1_1185287_1186063.
- H+ + Malonyl-acyl-carrierprotein- + cis-dec-3-enoyl-[acyl-carrier protein] -> CO2 + ACP + 3-oxo-cis-dodec-5-enoyl-[acyl-carrier protein] in the cytosol. 3-oxoacyl-[acyl-carrier-protein] synthase (n-C12:1) (EC 2.3.1.179, 2.3.1.41), encoded by NZ_AP017367_1_3902520_3903743.
- H+ + NADPH + 3-oxo-cis-dodec-5-enoyl-[acyl-carrier protein] <-> NADP + (R)-3-hydroxy-cis-dodec-5-enoyl-[acyl-carrier protein] in the cytosol. 3-oxoacyl-[acyl-carrier-protein] reductase (n-C12:1) (EC 1.1.1.100), encoded by NZ_AP017367_1_3282122_3281394.
- (R)-3-hydroxy-cis-dodec-5-enoyl-[acyl-carrier protein] -> H2O + trans-3-cis-5-dodecenoyl-[acyl-carrier protein] in the cytosol. 3-hydroxyacyl-[acyl-carrier-protein] dehydratase (n-C12:1) (EC 4.2.1.59, 4.2.1.58, 4.2.1.60, 4.2.1.61), encoded by NZ_AP017367_1_259765_259325.
- H+ + NADH + trans-3-cis-5-dodecenoyl-[acyl-carrier protein] <-> NAD + cis-dodec-5-enoyl-[acyl-carrier protein] in the cytosol. enoyl-[acyl-carrier-protein] reductase (NADH) (n-C12:1) (EC 1.3.1.9), encoded by NZ_AP017367_1_1185287_1186063.
- H+ + Malonyl-acyl-carrierprotein- + cis-dodec-5-enoyl-[acyl-carrier protein] -> CO2 + ACP + 3-oxo-cis-myristol-7-eoyl-[acyl-carrier protein] in the cytosol. 3-oxoacyl-[acyl-carrier-protein] synthase (n-C14:1) (EC 2.3.1.179, 2.3.1.41), encoded by NZ_AP017367_1_3902520_3903743.
- H+ + NADPH + 3-oxo-cis-myristol-7-eoyl-[acyl-carrier protein] <-> NADP + (R)-3-hydroxy-cis-myristol-7-eoyl-[acyl-carrier protein] in the cytosol. 3-oxoacyl-[acyl-carrier-protein] reductase (n-C14:1) (EC 1.1.1.100), encoded by NZ_AP017367_1_3282122_3281394.
- (R)-3-hydroxy-cis-myristol-7-eoyl-[acyl-carrier protein] -> H2O + trans-3-cis-7-myristoleoyl-[acyl-carrier protein] in the cytosol. 3-hydroxyacyl-[acyl-carrier-protein] dehydratase (n-C14:1) (EC 4.2.1.59, 4.2.1.58, 4.2.1.60, 4.2.1.61), encoded by NZ_AP017367_1_259765_259325.
- H+ + NADH + trans-3-cis-7-myristoleoyl-[acyl-carrier protein] <-> NAD + Tetradecenoyl-ACP in the cytosol. enoyl-[acyl-carrier-protein] reductase (NADH) (n-C14:1) (EC 1.3.1.9), encoded by NZ_AP017367_1_1185287_1186063.
- H+ + Malonyl-acyl-carrierprotein- + Tetradecenoyl-ACP -> CO2 + ACP + 3-oxo-cis-palm-9-eoyl-[acyl-carrier protein] in the cytosol. 3-oxoacyl-[acyl-carrier-protein] synthase (n-C16:1) (EC 2.3.1.179, 2.3.1.41), encoded by NZ_AP017367_1_3902520_3903743.
- H+ + NADPH + 3-oxo-cis-palm-9-eoyl-[acyl-carrier protein] <-> NADP + (R)-3-hydroxy-cis-palm-9-eoyl-[acyl-carrier protein] in the cytosol. 3-oxoacyl-[acyl-carrier-protein] reductase (n-C16:1) (EC 1.1.1.100), encoded by NZ_AP017367_1_3282122_3281394.
- (R)-3-hydroxy-cis-palm-9-eoyl-[acyl-carrier protein] -> H2O + trans-3-cis-9-palmitoleoyl-[acyl-carrier protein] in the cytosol. 3-hydroxyacyl-[acyl-carrier-protein] dehydratase (n-C16:1) (EC 4.2.1.59, 4.2.1.58, 4.2.1.60, 4.2.1.61), encoded by NZ_AP017367_1_259765_259325.
- H+ + NADH + trans-3-cis-9-palmitoleoyl-[acyl-carrier protein] <-> NAD + Hexadecenoyl-ACP in the cytosol. enoyl-[acyl-carrier-protein] reductase (NADH) (n-C16:1) (EC 1.3.1.9), encoded by NZ_AP017367_1_1185287_1186063.
- H+ + Malonyl-acyl-carrierprotein- + Hexadecenoyl-ACP -> CO2 + ACP + 3-oxo-cis-vacc-11-enoyl-[acyl-carrier protein] in the cytosol. 3-oxoacyl-[acyl-carrier-protein] synthase (n-C18:1) (EC 2.3.1.179, 2.3.1.41), encoded by NZ_AP017367_1_3902520_3903743.
- H+ + NADPH + 3-oxo-cis-vacc-11-enoyl-[acyl-carrier protein] <-> NADP + (R)-3-hydroxy-cis-vacc-11-enoyl-[acyl-carrier protein] in the cytosol. 3-oxoacyl-[acyl-carrier-protein] reductase (n-C18:1) (EC 1.1.1.100), encoded by NZ_AP017367_1_3282122_3281394.
- (R)-3-hydroxy-cis-vacc-11-enoyl-[acyl-carrier protein] -> H2O + trans-3-cis-11-vacceoyl-[acyl-carrier protein] in the cytosol. 3-hydroxyacyl-[acyl-carrier-protein] dehydratase (n-C18:1) (EC 4.2.1.59, 4.2.1.58, 4.2.1.60, 4.2.1.61), encoded by NZ_AP017367_1_259765_259325.
- H+ + NADH + trans-3-cis-11-vacceoyl-[acyl-carrier protein] <-> NAD + Octadecenoyl-ACP in the cytosol. enoyl-[acyl-carrier-protein] reductase (NADH) (n-C18:1) (EC 1.3.1.9), encoded by NZ_AP017367_1_1185287_1186063.
- 12 H+ + 8 NADPH + 4 Malonyl-acyl-carrierprotein- + Iso-C6:0 ACP -> 4 H2O + 4 CO2 + 8 NADP + 4 ACP + Iso-C14:0 ACP in the cytosol. b-ketoacyl synthetase (Iso-C14:0) (EC 2.3.1.179, 2.3.1.41), encoded by NZ_AP017367_1_3902520_3903743.
- 12 H+ + 8 NADPH + 4 Malonyl-acyl-carrierprotein- + Iso-C7:0 ACP -> 4 H2O + 4 CO2 + 8 NADP + 4 ACP + iso-C15:0 ACP in the cytosol. b-ketoacyl synthetase (Iso-C15:0) (EC 2.3.1.179, 2.3.1.41), encoded by NZ_AP017367_1_3902520_3903743.
- 15 H+ + 10 NADPH + 5 Malonyl-acyl-carrierprotein- + Fatty Acid (n-C5:0 ACP) -> 5 H2O + 5 CO2 + 10 NADP + 5 ACP + pentadecanoyl-ACP (n-C15:0ACP) in the cytosol. b-ketoacyl synthetase (C15:0) (EC 2.3.1.179, 2.3.1.41), encoded by NZ_AP017367_1_3902520_3903743.
- 15 H+ + 10 NADPH + 5 Malonyl-acyl-carrierprotein- + Iso-C6:0 ACP -> 5 H2O + 5 CO2 + 10 NADP + 5 ACP + Iso-C16:0 ACP in the cytosol. b-ketoacyl synthetase (Iso-C16:0) (EC 2.3.1.179, 2.3.1.41), encoded by NZ_AP017367_1_3902520_3903743.
- 18 H+ + 12 NADPH + 6 Malonyl-acyl-carrierprotein- + Fatty Acid (n-C5:0 ACP) -> 6 H2O + 6 CO2 + 12 NADP + 6 ACP + heptadecanoyl-ACP (n-C17:0ACP) in the cytosol. b-ketoacyl synthetase (C17:0) (EC 2.3.1.179, 2.3.1.41), encoded by NZ_AP017367_1_3902520_3903743.
- H+ + Malonyl-acyl-carrierprotein- -> CO2 + Acetyl-ACP in the cytosol. MALONYL-ACPDECARBOX-RXN (EC 2.3.1.179, 2.3.1.41), encoded by NZ_AP017367_1_3902520_3903743.
- H+ + Malonyl-acyl-carrierprotein- + Acetyl-ACP -> CO2 + Acetoacetyl-ACP + ACP in the cytosol. Acyl-[acyl-carrier-protein]:malonyl-[acyl-carrier-protein] C-acyltransferase (decarboxylating) (EC 2.3.1.179, 2.3.1.41), encoded by NZ_AP017367_1_3902520_3903743 or NZ_AP017367_1_648663_650432 or NZ_AP017367_1_808403_807441.

Genes: NZ_AP017367_1_1185287_1186063, NZ_AP017367_1_648663_650432, NZ_AP017367_1_259765_259325, NZ_AP017367_1_3282122_3281394, NZ_AP017367_1_3902520_3903743, NZ_AP017367_1_808403_807441

Subsystem: gondoate biosynthesis (anaerobic)